Model Exported from COBRA Toolbox (emilpaulitz/PCM): Selenocompound metabolism
Organism: an organism or community that the file does not name
23 reactions and 10 genes.

1. hydrogen selenide:NADP+ oxidoreductase (R03596), EC 1.8.1.9
   3 Nicotinamide adenine dinucleotide phosphate - reduced + 5 H+, proton + Selenite + 7.58898 prot_G00500 -> 3 H2O, water + 3 Nicotinamide adenine dinucleotide phosphate + Hydrogen selenide  (chloroplast)
   Genes: ATAre_6_2G40390

2. Hydrogen-sulfide:ferredoxin oxidoreductase (R03600), EC 1.8.7.1
   3 H2O, water + 6 Oxidized ferredoxin + Hydrogen selenide + 1.84182 prot_G01338 -> 8 H+, proton + 6 Reduced ferredoxin + Selenite  (chloroplast)
   Genes: ATAre_6_5G13410

3. L-selenocysteine selenide-lyase (L-alanine-forming) (R03599), EC 4.4.1.16
   Nicotinamide adenine dinucleotide - reduced + H+, proton + L-Selenocysteine + 0.2543 prot_G00250 -> L-Alanine + Hydrogen selenide + Nicotinamide adenine dinucleotide  (chloroplast)
   Genes: ATAre_6_1G17280

4. L-selenocysteine selenide-lyase (L-alanine-forming) (reversible) (R03599_REV), EC 4.4.1.16
   L-Alanine + Hydrogen selenide + Nicotinamide adenine dinucleotide + 0.2543 prot_G00250 -> Nicotinamide adenine dinucleotide - reduced + H+, proton + L-Selenocysteine  (chloroplast)
   Genes: ATAre_6_1G17280

5. Hydrogen-sulfide:ferredoxin oxidoreductase (reversible) (R03600_REV), EC 1.8.7.1
   8 H+, proton + 6 Reduced ferredoxin + Selenite + 4.59193 prot_G01338 -> 3 H2O, water + 6 Oxidized ferredoxin + Hydrogen selenide  (chloroplast)
   Genes: ATAre_6_5G13410

6. selenocystathionine L-homocysteine-lyase (deaminating) (R04941), EC 4.4.1.13
   H2O, water + L-Selenocystathionine + 0.101879 prot_P53780 -> Pyruvate + Selenohomocysteine + Ammonia  (chloroplast)
   Genes: At3g57050

7. Transport of Selenohomocysteine (Tr_SeHcys)
   Selenohomocysteine [chloroplast] -> Selenohomocysteine [cytosol]

8. Se-methyl-L-selenocysteine methaneselenol-lyase (deaminating; pyruvate-forming) (R09366), EC 4.4.1.1, 4.4.1.13
   H2O, water + Se-Methyl-L-selenocysteine + 1.16736 prot_P53780 -> Pyruvate + Methaneselenol + Ammonia  (chloroplast)
   Genes: At3g57050

9. S-adenosyl-L-methionine:methaneselenol Se-methyltransferase (R09369), EC 2.1.1.-
   Methaneselenol + S-Adenosylmethionine + 0.44804 prot_standard -> H+, proton + Dimethyl selenide + Adenosylhomocysteine  (chloroplast)

10. ATP:selenate adenylyltransferase (R04929_EXP_1), EC 2.7.7.4
   Adenosine 5-triphosphate + H+, proton + Selenate + 0.413873 prot_Q43870 -> Diphosphate, Pyrophosphate + Adenylyl selenate  (chloroplast)
   Genes: At1g19920
   Note: Imported from aragem model, gpr from Uniprot

11. ATP:selenate adenylyltransferase (R04929_EXP_2), EC 2.7.7.4
   Adenosine 5-triphosphate + H+, proton + Selenate + 0.39706 prot_Q9LIK9 -> Diphosphate, Pyrophosphate + Adenylyl selenate  (chloroplast)
   Genes: At3g22890
   Note: Imported from aragem model, gpr from Uniprot

12. ATP:selenate adenylyltransferase (R04929_EXP_3), EC 2.7.7.4
   Adenosine 5-triphosphate + H+, proton + Selenate + 0.401466 prot_O23324 -> Diphosphate, Pyrophosphate + Adenylyl selenate  (chloroplast)
   Genes: At4g14680
   Note: Imported from aragem model, gpr from Uniprot

13. ATP:selenate adenylyltransferase (R04929_EXP_4), EC 2.7.7.4
   Adenosine 5-triphosphate + H+, proton + Selenate + 0.402207 prot_Q9S7D8 -> Diphosphate, Pyrophosphate + Adenylyl selenate  (chloroplast)
   Genes: At5g43780
   Note: Imported from aragem model, gpr from Uniprot

14. S-adenosyl-L-methionine:thiol S-methyltransferase (reversible) (R04931_REV), EC 2.1.1.9
   H+, proton + Se-Methyl-L-selenocysteine + Adenosylhomocysteine + 0.44804 prot_standard -> L-Selenocysteine + S-Adenosylmethionine  (chloroplast)

15. S-adenosyl-L-methionine:thiol S-methyltransferase (R04931), EC 2.1.1.9
   L-Selenocysteine + S-Adenosylmethionine + 0.44804 prot_standard -> H+, proton + Se-Methyl-L-selenocysteine + Adenosylhomocysteine  (chloroplast)

16. S-adenosyl-L-methionine:methaneselenol Se-methyltransferase (reversible) (R09369_REV), EC 2.1.1.-
   H+, proton + Dimethyl selenide + Adenosylhomocysteine + 0.44804 prot_standard -> Methaneselenol + S-Adenosylmethionine  (chloroplast)

17. plant cystathionine gamma-synthase (SeCTHS_h), EC 2.5.1.48
   O-Phosphohomoserine + L-Selenocysteine + 0.137555 prot_P55217 -> Orthophosphate + L-Selenocystathionine  (chloroplast)
   Genes: At3g01120

18. O3-Acetyl-L-serine acetate-lyase (adding hydrogen sulfide) (R03601), EC 2.5.1.47
   O-Acetyl-L-serine + Hydrogen selenide + 0.0413889 prot_G00471 -> Acetate + H+, proton + L-Selenocysteine  (chloroplast)
   Genes: ATAre_6_2G42500

19. Diffusion of selenate (analogously to SO4) (Tr_SeO4)
   Selenate [cytosol] -> Selenate [chloroplast]

20. Diffusion of selenate (analogously to SO4) (reversible) (Tr_SeO4_REV)
   Selenate [chloroplast] -> Selenate [cytosol]

Boundary reactions, chloroplast, leaves the system: Dimethyl selenide.

Boundary reactions, cytosol, leaves the system: Selenohomocysteine.

Boundary reactions, cytosol, both ways: Selenate.

Genes: ATAre_6_2G40390, ATAre_6_1G17280, ATAre_6_5G13410, ATAre_6_2G42500, At1g19920, At3g22890, At4g14680, At5g43780, At3g57050, At3g01120